A KEGG organism pathway
Organism: Pseudomonas anuradhapurensis (Prokaryotes > Bacteria > other Gammaproteobacteria > Pseudomonas) (part 2 of 3)
Genes are placed on KEGG's reference pathway by orthology. The organism may not use every step.

## Reaction sequence 18 (genes listed for only part of it)
1) D-Glucose 1-phosphate <=> ADP-glucose. Reaction R00948. No gene is listed for this step.
2) ADP-glucose <=> Amylose. ADP-glucose + Amylose <=> ADP + Amylose (R02421, EC 2.4.1.21). Catalysed by starch synthase: glgA (HU763_015565).
3) Amylose <=> Starch (R02110, EC 2.4.1.18). Catalysed by 1,4-alpha-glucan branching enzyme: glgB (HU763_015605).
4) Starch <=> Maltodextrin. Starch + n H2O <=> (n+1) Maltodextrin (R11261, EC 3.2.1.68). Catalysed by isoamylase: glgX (HU763_015590).
5) Maltodextrin <=> 1-alpha-D-[(1->4)-alpha-D-Glucosyl](n-1)-alpha-D-glucopyranoside (R01824, EC 5.4.99.15). Catalysed by (1->4)-alpha-D-glucan 1-alpha-D-glucosylmutase: HU763_015580.
6) 1-alpha-D-[(1->4)-alpha-D-Glucosyl](n-1)-alpha-D-glucopyranoside <=> alpha,alpha-Trehalose. 1-alpha-D-[(1->4)-alpha-D-Glucosyl](n-1)-alpha-D-glucopyranoside + H2O <=> alpha,alpha-Trehalose + Maltodextrin (R11256, EC 3.2.1.141). Catalysed by maltooligosyltrehalose trehalohydrolase: treZ (HU763_015570).

## Reaction sequence 19 (genes listed for only part of it)
1) Ammonia <=> L-Glutamine. ATP + L-Glutamate + Ammonia <=> ADP + Orthophosphate + L-Glutamine (R00253, EC 6.3.1.2). Catalysed by glutamine synthetase: HU763_008920, HU763_012210, HU763_017235, HU763_017685, glnA (HU763_022675), HU763_023475, HU763_023480, HU763_024085.
2) L-Glutamine <=> Carbamoyl phosphate. 2 ATP + L-Glutamine + HCO3- + H2O <=> 2 ADP + Orthophosphate + L-Glutamate + Carbamoyl phosphate (R00575, EC 6.3.5.5). Catalysed by carbamoyl-phosphate synthase large subunit: carB (HU763_021130); carbamoyl-phosphate synthase small subunit: carA (HU763_021135).
3) Carbamoyl phosphate <=> L-Citrulline. Carbamoyl phosphate + L-Ornithine <=> Orthophosphate + L-Citrulline (R01398, EC 2.1.3.3). Catalysed by ornithine carbamoyltransferase: HU763_005030, argF (HU763_019110).
4) L-Citrulline <=> N-(L-Arginino)succinate. ATP + L-Citrulline + L-Aspartate <=> AMP + Diphosphate + N-(L-Arginino)succinate (R01954, EC 6.3.4.5). Catalysed by argininosuccinate synthase: HU763_019065.
5) N-(L-Arginino)succinate <=> L-Arginine. N-(L-Arginino)succinate <=> Fumarate + L-Arginine (R01086, EC 4.3.2.1). Catalysed by argininosuccinate lyase: argH (HU763_000785).
6) L-Arginine <=> CO2 + Ammonia. Reaction R13308. No gene is listed for this step.

## Reaction sequence 20 (genes listed for only part of it)
1) L-Valine <=> 3-Methyl-2-oxobutanoic acid. Reaction R01214 (HU763_013130), as in step 5 of reaction sequence 1.
2) 3-Methyl-2-oxobutanoic acid <=> 2-Dehydropantoate. 5,10-Methylenetetrahydrofolate + 3-Methyl-2-oxobutanoic acid + H2O <=> Tetrahydrofolate + 2-Dehydropantoate (R01226, EC 2.1.2.11). Catalysed by 3-methyl-2-oxobutanoate hydroxymethyltransferase: panB (HU763_000895), panB (HU763_020995).
3) 2-Dehydropantoate <=> (R)-Pantoate. (R)-Pantoate + NADP+ <=> 2-Dehydropantoate + NADPH + H+ (R02472, EC 1.1.1.169). Catalysed by 2-dehydropantoate 2-reductase: HU763_009530, HU763_014200, HU763_020000.
4) New starting compound: L-Aspartate <=> beta-Alanine. Reaction R00489. No gene is listed for this step.
5) (R)-Pantoate + beta-Alanine <=> Pantothenate. ATP + (R)-Pantoate + beta-Alanine <=> AMP + Diphosphate + Pantothenate (R02473, EC 6.3.2.1). Catalysed by pantoate--beta-alanine ligase: panC (HU763_021000).

## Reaction sequence 21
1) Dimethylallyl diphosphate + Isopentenyl diphosphate <=> Geranyl diphosphate. Dimethylallyl diphosphate + Isopentenyl diphosphate <=> Diphosphate + Geranyl diphosphate (R01658, EC 2.5.1.1). Catalysed by geranylgeranyl diphosphate synthase, type II: ispA (HU763_002790).
2) Geranyl diphosphate + Isopentenyl diphosphate <=> trans,trans-Farnesyl diphosphate. Geranyl diphosphate + Isopentenyl diphosphate <=> Diphosphate + trans,trans-Farnesyl diphosphate (R02003, EC 2.5.1.10). Catalysed by geranylgeranyl diphosphate synthase, type II: ispA.
3) trans,trans-Farnesyl diphosphate + Isopentenyl diphosphate <=> Geranylgeranyl diphosphate. trans,trans-Farnesyl diphosphate + Isopentenyl diphosphate <=> Diphosphate + Geranylgeranyl diphosphate (R02061, EC 2.5.1.29). Catalysed by geranylgeranyl diphosphate synthase, type II: ispA.

## Reaction sequence 22 (genes listed for only part of it)
1) Lycopene <=> gamma-Carotene. Reaction R05341. No gene is listed for this step.
2) gamma-Carotene <=> beta-Carotene. Reaction R03824. No gene is listed for this step.
3) beta-Carotene <=> beta-Cryptoxanthin. beta-Carotene + 2 Reduced ferredoxin + H+ + Oxygen <=> beta-Cryptoxanthin + 2 Oxidized ferredoxin + H2O (R07558, EC 1.14.15.24). Catalysed by beta-carotene 3-hydroxylase: HU763_012410.
4) beta-Cryptoxanthin <=> Zeaxanthin. beta-Cryptoxanthin + 2 Reduced ferredoxin + H+ + Oxygen <=> Zeaxanthin + 2 Oxidized ferredoxin + H2O (R07559, EC 1.14.15.24). Catalysed by beta-carotene 3-hydroxylase: HU763_012410.

## Further reactions
- 3-Oxo-OPC8-CoA <=> OPC6-CoA. OPC6-CoA + Acetyl-CoA <=> CoA + 3-Oxo-OPC8-CoA (R07891, EC 2.3.1.16). Catalysed by acetyl-CoA acyltransferase: fadA (HU763_008670).
- 3-Oxo-OPC6-CoA <=> OPC4-CoA. OPC4-CoA + Acetyl-CoA <=> CoA + 3-Oxo-OPC6-CoA (R07895, EC 2.3.1.16). Catalysed by acetyl-CoA acyltransferase: fadA.
- 3-Oxo-OPC4-CoA <=> (+)-7-Isojasmonic acid CoA. (+)-7-Isojasmonic acid CoA + Acetyl-CoA <=> CoA + 3-Oxo-OPC4-CoA (R07899, EC 2.3.1.16). Catalysed by acetyl-CoA acyltransferase: fadA.
- Acetyl-CoA <=> Acetoacetyl-CoA. 2 Acetyl-CoA <=> CoA + Acetoacetyl-CoA (R00238, EC 2.3.1.16, 2.3.1.9). Catalysed by acetyl-CoA C-acetyltransferase: HU763_003060, HU763_009110, HU763_010435, HU763_020625; acetyl-CoA acyltransferase: fadA.
- trans-Anhydromevalonate 5-phosphate <=> Isopentenyl phosphate. trans-Anhydromevalonate 5-phosphate <=> Isopentenyl phosphate + CO2 (R12895, EC 4.1.1.126). Catalysed by flavin prenyltransferase: ubiX.
- 2-Phosphoglycolate <=> Glycolate. 2-Phosphoglycolate + H2O <=> Glycolate + Orthophosphate (R01334, EC 3.1.3.18). Catalysed by phosphoglycolate phosphatase: HU763_000265, HU763_002020, HU763_007650, HU763_008940.
- Glycolate + Oxygen <=> Glyoxylate + Hydrogen peroxide (R00475, EC 1.1.3.15). Catalysed by glycolate dehydrogenase FAD-linked subunit: glcD (HU763_010490); glycolate dehydrogenase FAD-binding subunit: glcE (HU763_010485); glycolate dehydrogenase iron-sulfur subunit: glcF (HU763_010480).
- Hydrogen peroxide <=> Oxygen. 2 Hydrogen peroxide <=> Oxygen + 2 H2O (R00009, EC 1.11.1.6). Catalysed by catalase: katE (HU763_000380), HU763_002385, HU763_011470.
- Glycine <=> L-Serine. 5,10-Methylenetetrahydrofolate + Glycine + H2O <=> Tetrahydrofolate + L-Serine (R00945, EC 2.1.2.1). Catalysed by glycine hydroxymethyltransferase: HU763_001490, HU763_003530, HU763_022810.
- Hydroxypyruvate <=> D-Glycerate. D-Glycerate + NAD+ <=> Hydroxypyruvate + NADH + H+ (R01388, EC 1.1.1.29, 1.1.1.81). Catalysed by glycerate dehydrogenase: HU763_004060; glyoxylate/hydroxypyruvate/2-ketogluconate reductase: HU763_020455.
- Hydroxypyruvate <=> D-Glycerate. D-Glycerate + NADP+ <=> Hydroxypyruvate + NADPH + H+ (R01392, EC 1.1.1.79, 1.1.1.81). Catalysed by glyoxylate/hydroxypyruvate/2-ketogluconate reductase: HU763_020455.
- Glycine <=> Ammonia. Glycine + Tetrahydrofolate + NAD+ <=> 5,10-Methylenetetrahydrofolate + Ammonia + CO2 + NADH + H+ (R01221, EC 1.4.1.27). Catalysed by glycine cleavage system P protein (glycine dehydrogenase): gcvP (HU763_004980), gcvP (HU763_023520); dihydrolipoyl dehydrogenase: lpdA (HU763_016255), lpdA (HU763_017265), lpdA (HU763_024460); glycine cleavage system T protein (aminomethyltransferase): gcvT (HU763_004970), gcvT (HU763_023530); glycine cleavage system H protein: gcvH (HU763_004985), gcvH (HU763_023525).
- Demethylmenaquinol <=> Menaquinol. Demethylmenaquinol + S-Adenosyl-L-methionine <=> Menaquinol + S-Adenosyl-L-homocysteine (R09736, EC 2.1.1.163). Catalysed by demethylmenaquinone methyltransferase / 2-methoxy-6-polyprenyl-1,4-benzoquinol methylase: ubiE.
- D-Fructose 6-phosphate <=> D-Mannose 6-phosphate. D-Mannose 6-phosphate <=> D-Fructose 6-phosphate (R00772, EC 5.3.1.8). Catalysed by mannose-1-phosphate guanylyltransferase / mannose-6-phosphate isomerase: HU763_020385.
- D-Mannose 6-phosphate <=> D-Mannose 1-phosphate (R01818, EC 5.4.2.8). Catalysed by phosphomannomutase / phosphoglucomutase: HU763_024020.
- D-Mannose 1-phosphate <=> GDP-mannose. GTP + D-Mannose 1-phosphate <=> Diphosphate + GDP-mannose (R00885, EC 2.7.7.13). Catalysed by mannose-1-phosphate guanylyltransferase / mannose-6-phosphate isomerase: HU763_020385.
- Anthraniloyl-CoA <=> 2-Methylquinolin-4-ol. Anthraniloyl-CoA + 2 Malonyl-CoA <=> 2-Methylquinolin-4-ol + 3 CO2 + 3 CoA (R12049, EC 2.3.1.-). Catalysed by acyl carrier protein: acpP (HU763_007690), HU763_024505.
- Indoleglycerol phosphate <=> Indole. Indoleglycerol phosphate <=> Indole + D-Glyceraldehyde 3-phosphate (R02340, EC 4.2.1.20). Catalysed by tryptophan synthase alpha chain: trpA; tryptophan synthase beta chain: trpB.
- L-Methionine <=> S-Adenosyl-L-methionine. Orthophosphate + Diphosphate + S-Adenosyl-L-methionine <=> ATP + L-Methionine + H2O (R00177, EC 2.5.1.6). Catalysed by S-adenosylmethionine synthetase: metK (HU763_022260).
- L-4-Hydroxyphenylglycine + L-Arginine + L-Serine <=> Nocardicin G. 5 ATP + 3 L-4-Hydroxyphenylglycine + L-Arginine + L-Serine + H2O <=> 5 AMP + 5 Diphosphate + Nocardicin G + L-4-Hydroxyphenylglycyl-L-arginine (R10880). Catalysed by MbtH protein: HU763_010240, HU763_015720.
- Phosphoenolpyruvate <=> 3-Phosphonopyruvate (R00661, EC 5.4.2.9). Catalysed by phosphoenolpyruvate phosphomutase: aepX (HU763_013985).
- L-Tryptophan <=> Tryptamine. L-Tryptophan <=> Tryptamine + CO2 (R00685, EC 4.1.1.105, 4.1.1.28). Catalysed by aromatic-L-amino-acid/L-tryptophan decarboxylase: HU763_014475.
- N6-Hydroxy-L-lysine <=> N6-Acetyl-N6-hydroxy-L-lysine. Acetyl-CoA + N6-Hydroxy-L-lysine <=> CoA + N6-Acetyl-N6-hydroxy-L-lysine (R03168, EC 2.3.1.102). Catalysed by acetyl CoA:N6-hydroxylysine acetyl transferase: HU763_016445.
- alpha-Carotene <=> Zeinoxanthin. alpha-Carotene + 2 Reduced ferredoxin + H+ + Oxygen <=> Zeinoxanthin + 2 Oxidized ferredoxin + H2O (R07530, EC 1.14.15.24). Catalysed by beta-carotene 3-hydroxylase: HU763_012410.
- Canthaxanthin <=> Phoenicoxanthin. Canthaxanthin + 2 Reduced ferredoxin + H+ + Oxygen <=> Phoenicoxanthin + 2 Oxidized ferredoxin + H2O (R07568, EC 1.14.15.24). Catalysed by beta-carotene 3-hydroxylase: HU763_012410.
- Phoenicoxanthin <=> Astaxanthin. Phoenicoxanthin + 2 Reduced ferredoxin + H+ + Oxygen <=> Astaxanthin + 2 Oxidized ferredoxin + H2O (R07572, EC 1.14.15.24). Catalysed by beta-carotene 3-hydroxylase: HU763_012410.
- L-Arogenate <=> L-Phenylalanine. L-Arogenate <=> L-Phenylalanine + H2O + CO2 (R00691, EC 4.2.1.51). Catalysed by chorismate mutase / prephenate dehydratase: pheA.
- 3-Dehydroshikimate <=> 3,4-Dihydroxybenzoate. 3-Dehydroshikimate <=> 3,4-Dihydroxybenzoate + H2O (R01627, EC 4.2.1.118). Catalysed by 3-dehydroshikimate dehydratase: HU763_014465.
- L-Glutamate + L-Cysteine => gamma-L-Glutamyl-L-cysteine. ATP + L-Glutamate + L-Cysteine <=> ADP + Orthophosphate + gamma-L-Glutamyl-L-cysteine (R00894, EC 6.3.2.2). Catalysed by glutamate---cysteine ligase: gshA (HU763_001115).
- trans,trans-Farnesyl diphosphate <=> di-trans,poly-cis-Undecaprenyl diphosphate. trans,trans-Farnesyl diphosphate + 8 Isopentenyl diphosphate <=> di-trans,poly-cis-Undecaprenyl diphosphate + 8 Diphosphate (R06447, EC 2.5.1.31). Catalysed by undecaprenyl diphosphate synthase: uppS (HU763_005850).
- trans,trans-Farnesyl diphosphate <=> all-trans-Octaprenyl diphosphate. trans,trans-Farnesyl diphosphate + 5 Isopentenyl diphosphate <=> all-trans-Octaprenyl diphosphate + 5 Diphosphate (R09248, EC 2.5.1.90). Catalysed by octaprenyl-diphosphate synthase: HU763_003610.
- Acyl-carrier protein + Malonyl-CoA <=> Malonyl-[acyl-carrier protein]. Malonyl-CoA + Acyl-carrier protein <=> CoA + Malonyl-[acyl-carrier protein] (R01626, EC 2.3.1.39). Catalysed by [acyl-carrier-protein] S-malonyltransferase: fabD (HU763_007680).
- Acetyl-CoA <=> Malonyl-CoA. ATP + Acetyl-CoA + HCO3- <=> ADP + Orthophosphate + Malonyl-CoA (R00742, EC 6.4.1.2). Catalysed by acetyl-CoA carboxylase, biotin carboxylase subunit: accC (HU763_002945); acetyl-CoA carboxylase carboxyl transferase subunit alpha: HU763_005910; acetyl-CoA carboxylase carboxyl transferase subunit beta: accD (HU763_007910); acetyl-CoA carboxylase biotin carboxyl carrier protein: accB (HU763_002950).
- Acetate <=> Acetyl-CoA. ATP + Acetate + CoA <=> AMP + Diphosphate + Acetyl-CoA (R00235, EC 6.2.1.1). Catalysed by acetyl-CoA synthetase: HU763_009100, acs (HU763_017390), acs (HU763_021010).
- Propanoyl-CoA + Acetyl-CoA <=> 2-Methylacetoacetyl-CoA. Propanoyl-CoA + Acetyl-CoA <=> CoA + 2-Methylacetoacetyl-CoA (R00927, EC 2.3.1.16). Catalysed by acetyl-CoA acyltransferase: fadA.
- cis-beta-D-Glucosyl-2-hydroxycinnamate <=> cis-2-Hydroxycinnamate. cis-beta-D-Glucosyl-2-hydroxycinnamate + H2O <=> cis-2-Hydroxycinnamate + D-Glucose (R04998, EC 3.2.1.21). Catalysed by beta-glucosidase: bglX (HU763_019550).
- Acetaldehyde <=> Acetate. Acetaldehyde + NADP+ + H2O <=> Acetate + NADPH + H+ (R00711, EC 1.2.1.-). Catalysed by aldehyde dehydrogenase: HU763_002880, HU763_013720.
- Malonyl-CoA <=> Dodecanoyl-[acyl-carrier protein]. Malonyl-CoA + Acetyl-CoA <=> Dodecanoyl-[acyl-carrier protein] (R11671). Catalysed by 3-oxoacyl-[acyl-carrier protein] reductase: HU763_003055, HU763_007420, fabG (HU763_007685), fabG (HU763_024485); [acyl-carrier-protein] S-malonyltransferase: fabD.
- 4-Hydroxybenzoyl-CoA <=> 4-Hydroxybenzoate. 4-Hydroxybenzoyl-CoA + H2O <=> 4-Hydroxybenzoate + CoA (R01301, EC 3.1.2.23). Catalysed by 4-hydroxybenzoyl-CoA thioesterase: ybgC (HU763_018220).
- L-Aspartate <=> Oxaloacetate. L-Aspartate + 2-Oxoglutarate <=> Oxaloacetate + L-Glutamate (R00355, EC 2.6.1.1). Catalysed by aspartate aminotransferase: HU763_013980.
- Oxaloacetate <=> Phosphoenolpyruvate. ATP + Oxaloacetate <=> ADP + Phosphoenolpyruvate + CO2 (R00341, EC 4.1.1.49). Catalysed by phosphoenolpyruvate carboxykinase (ATP): HU763_001165.
- Pyruvate <=> Phosphoenolpyruvate. ATP + Pyruvate + H2O <=> AMP + Phosphoenolpyruvate + Orthophosphate (R00199, EC 2.7.9.2). Catalysed by pyruvate, water dikinase: ppsA (HU763_008395).
- Pyruvate <=> Phosphoenolpyruvate. ATP + Pyruvate <=> ADP + Phosphoenolpyruvate (R00200, EC 2.7.1.40). Catalysed by pyruvate kinase: pyk (HU763_016720), pyk (HU763_019770).
- Pyruvate <=> Acetyl-CoA. Pyruvate + CoA + NAD+ <=> Acetyl-CoA + CO2 + NADH + H+ (R00209, EC 1.2.1.104). Catalysed by pyruvate dehydrogenase E1 component: aceE (HU763_001560); dihydrolipoyl dehydrogenase: lpdA; pyruvate dehydrogenase E2 component (dihydrolipoyllysine-residue acetyltransferase): aceF (HU763_001555), HU763_002920.
- 4-Coumarate <=> 4-Hydroxystyrene. 4-Coumarate <=> 4-Hydroxystyrene + CO2 (R02952, EC 4.1.1.102). Catalysed by flavin prenyltransferase: ubiX.
- Sinapyl alcohol <=> Syringyl lignin (R03919, EC 1.11.1.21). Catalysed by catalase-peroxidase: katG (HU763_010600).
- 3,4-Dihydroxy-L-phenylalanine <=> Dopamine. 3,4-Dihydroxy-L-phenylalanine <=> Dopamine + CO2 (R02080, EC 4.1.1.28). Catalysed by aromatic-L-amino-acid/L-tryptophan decarboxylase: HU763_014475.
- Dopamine <=> 3,4-Dihydroxyphenylacetaldehyde. Dopamine + H2O + Oxygen <=> 3,4-Dihydroxyphenylacetaldehyde + Ammonia + Hydrogen peroxide (R04300, EC 1.4.3.4). Catalysed by monoamine oxidase: HU763_022340.
- L-Tyrosine <=> 3-(4-Hydroxyphenyl)pyruvate. L-Tyrosine + 2-Oxoglutarate <=> 3-(4-Hydroxyphenyl)pyruvate + L-Glutamate (R00734, EC 2.6.1.1, 2.6.1.57, 2.6.1.9). Catalysed by aspartate aminotransferase: HU763_013980; histidinol-phosphate aminotransferase: hisC; aromatic-amino-acid transaminase: HU763_007775, HU763_013465.
- L-Tyrosine <=> Tyramine. L-Tyrosine <=> Tyramine + CO2 (R00736, EC 4.1.1.28). Catalysed by aromatic-L-amino-acid/L-tryptophan decarboxylase: HU763_014475.
- Coniferyl alcohol <=> Guaiacyl lignin (R02596, EC 1.11.1.21). Catalysed by catalase-peroxidase: katG.
- 4-Coumaryl alcohol <=> p-Hydroxyphenyl lignin (R04007, EC 1.11.1.21). Catalysed by catalase-peroxidase: katG.
- Dimethylallyl diphosphate <=> tRNA containing 6-isopentenyladenosine. Dimethylallyl diphosphate + tRNA adenine <=> Diphosphate + tRNA containing 6-isopentenyladenosine (R01122, EC 2.5.1.75). Catalysed by tRNA dimethylallyltransferase: miaA (HU763_021925).
- Dimethylallyl diphosphate <=> 1-Hydroxy-2-methyl-2-butenyl 4-diphosphate. Dimethylallyl diphosphate + 2 Oxidized ferredoxin + H2O <=> 1-Hydroxy-2-methyl-2-butenyl 4-diphosphate + 2 Reduced ferredoxin + 2 H+ (R08210, EC 1.17.7.4). Catalysed by 4-hydroxy-3-methylbut-2-en-1-yl diphosphate reductase: ispH.
- Menaquinone <=> Menaquinol. Menaquinone + H+ + NADH <=> Menaquinol + NAD+ (R02964, EC 1.6.5.2). Catalysed by NAD(P)H dehydrogenase (quinone): HU763_010085, HU763_014020; NAD(P)H dehydrogenase (quinone): wrbA (HU763_006170).
- Isochorismate <=> (2S,3S)-2,3-Dihydro-2,3-dihydroxybenzoate. Isochorismate + H2O <=> (2S,3S)-2,3-Dihydro-2,3-dihydroxybenzoate + Pyruvate (R03037, EC 3.3.2.1). Catalysed by bifunctional isochorismate lyase / aryl carrier protein: HU763_022825.
- (2S,3S)-2,3-Dihydro-2,3-dihydroxybenzoate <=> 2,3-Dihydroxybenzoate. (2S,3S)-2,3-Dihydro-2,3-dihydroxybenzoate + NAD+ <=> 2,3-Dihydroxybenzoate + NADH + H+ (R01505, EC 1.3.1.28). Catalysed by 2,3-dihydro-2,3-dihydroxybenzoate dehydrogenase: HU763_022830.
- 2,3-Dihydroxybenzoate <=> Enterochelin. 6 ATP + 3 2,3-Dihydroxybenzoate + 3 L-Serine <=> Enterochelin + 6 AMP + 6 Diphosphate (R07644, EC 6.3.2.14). Catalysed by bifunctional isochorismate lyase / aryl carrier protein: HU763_022825; enterobactin synthetase component D / holo-[acyl-carrier protein] synthase: HU763_018380.
- Isochorismate <=> Salicylate. Isochorismate <=> Salicylate + Pyruvate (R06602, EC 4.2.99.21). Catalysed by isochorismate pyruvate lyase: HU763_008945.
- Phylloquinol <=> Phylloquinone. Phylloquinone + NADH + H+ <=> Phylloquinol + NAD+ (R03816, EC 1.6.5.2). Catalysed by NAD(P)H dehydrogenase (quinone): HU763_010085, HU763_014020; NAD(P)H dehydrogenase (quinone): wrbA.
- L-Valine <=> 3-Methyl-2-oxobutanoic acid. L-Valine + Pyruvate <=> 3-Methyl-2-oxobutanoic acid + L-Alanine (R01215, EC 2.6.1.66). Catalysed by alanine-synthesizing transaminase: HU763_007510.
- L-Valine <=> 3-Methyl-2-oxobutanoic acid. L-Valine + H2O + NAD+ <=> 3-Methyl-2-oxobutanoic acid + Ammonia + NADH + H+ (R01434, EC 1.4.1.9). Catalysed by leucine dehydrogenase: HU763_020520.
- L-Isoleucine <=> (S)-3-Methyl-2-oxopentanoic acid. L-Isoleucine + NAD+ + H2O <=> (S)-3-Methyl-2-oxopentanoic acid + Ammonia + NADH + H+ (R02196, EC 1.4.1.9). Catalysed by leucine dehydrogenase: HU763_020520.
- 2-Oxoglutarate <=> Succinyl-CoA. 2-Oxoglutarate + CoA + NAD+ <=> Succinyl-CoA + CO2 + NADH + H+ (R08549, EC 1.2.1.105). Catalysed by 2-oxoglutarate dehydrogenase E1 component: HU763_016265; dihydrolipoyl dehydrogenase: lpdA; 2-oxoglutarate dehydrogenase E2 component (dihydrolipoamide succinyltransferase): odhB (HU763_016260).
- L-Glutamate <=> 2-Oxoglutarate. 2 L-Glutamate + NADP+ <=> L-Glutamine + 2-Oxoglutarate + NADPH + H+ (R00114, EC 1.4.1.13). Catalysed by glutamate synthase (NADPH) large chain: gltB (HU763_022905); glutamate synthase (NADPH) small chain: HU763_022900.
- L-Glutamate <=> L-Glutamyl 5-phosphate. ATP + L-Glutamate <=> ADP + L-Glutamyl 5-phosphate (R00239, EC 2.7.2.11). Catalysed by glutamate 5-kinase: proB (HU763_003630).
- L-Glutamate <=> N-Acetyl-L-glutamate. Acetyl-CoA + L-Glutamate <=> CoA + N-Acetyl-L-glutamate (R00259, EC 2.3.1.1). Catalysed by glutamate N-acetyltransferase / amino-acid N-acetyltransferase: argJ (HU763_020025); amino-acid N-acetyltransferase: argA (HU763_023485).
- N-Acetyl-L-glutamate <=> N-Acetyl-L-glutamate 5-phosphate. ATP + N-Acetyl-L-glutamate <=> ADP + N-Acetyl-L-glutamate 5-phosphate (R02649, EC 2.7.2.8). Catalysed by acetylglutamate kinase: argB (HU763_024025).
- L-Glutamate + L-Aspartate 4-semialdehyde <=> 2-Oxoglutarate + L-2,4-Diaminobutanoate (R06977, EC 2.6.1.76). Catalysed by diaminobutyrate-2-oxoglutarate transaminase: HU763_016400.
- Uroporphyrinogen I <=> Coproporphyrinogen I. Uroporphyrinogen I <=> Coproporphyrinogen I + 4 CO2 (R04972, EC 4.1.1.37). Catalysed by uroporphyrinogen decarboxylase: hemE.
- Protoporphyrin <=> Magnesium protoporphyrin. ATP + Protoporphyrin + Magnesium cation + H2O <=> ADP + Orthophosphate + Magnesium protoporphyrin + 2 H+ (R03877, EC 6.6.1.1). Catalysed by magnesium chelatase subunit I: HU763_013115.
- Heme <=> Heme O. Heme + H2O + trans,trans-Farnesyl diphosphate <=> Heme O + Diphosphate (R07411, EC 2.5.1.141). Catalysed by heme o synthase: cyoE (HU763_000355), cyoE (HU763_004265).
- Heme O <=> Heme A. Heme O + H2O + 2 Acceptor <=> Heme A + 2 Reduced acceptor (R07412, EC 1.17.99.9). Catalysed by heme a synthase: HU763_000350.
- Heme <=> Biliverdin-IX-delta. Heme + 3 Reduced acceptor + 3 Oxygen <=> Biliverdin-IX-delta + CO + Fe2+ + 3 Acceptor + 3 H2O (R11816, EC 1.14.99.58). Catalysed by heme oxygenase (biliverdin-IX-beta and delta-forming): HU763_005055, HU763_014315; heme oxygenase (biliverdin-IX-beta and delta-forming): HU763_019965.
- 3-Phospho-D-glycerate <=> 3-Phospho-D-glyceroyl phosphate. ATP + 3-Phospho-D-glycerate <=> ADP + 3-Phospho-D-glyceroyl phosphate (R01512, EC 2.7.2.3). Catalysed by phosphoglycerate kinase: HU763_022240.
- 3-Phospho-D-glycerate <=> 3-Phosphonooxypyruvate. 3-Phospho-D-glycerate + NAD+ <=> 3-Phosphonooxypyruvate + NADH + H+ (R01513, EC 1.1.1.95). Catalysed by D-3-phosphoglycerate dehydrogenase / 2-oxoglutarate reductase: serA (HU763_023320).
- L-Serine <=> Pyruvate. L-Serine <=> Pyruvate + Ammonia (R00220, EC 4.3.1.17, 4.3.1.19). Catalysed by L-serine dehydratase: HU763_001380, HU763_004975, HU763_012190; threonine dehydratase: eutB (HU763_003770), HU763_012375, ilvA (HU763_012960), ilvA (HU763_023290); L-serine/L-threonine ammonia-lyase: HU763_011715.
- L-Serine <=> O-Phospho-L-serine. O-Phospho-L-serine + H2O <=> L-Serine + Orthophosphate (R00582, EC 3.1.3.3). Catalysed by phosphoserine phosphatase: serB (HU763_021995).
- O-Phospho-L-serine <=> 3-Phosphonooxypyruvate. O-Phospho-L-serine + 2-Oxoglutarate <=> 3-Phosphonooxypyruvate + L-Glutamate (R04173, EC 2.6.1.52). Catalysed by phosphoserine aminotransferase: serC (HU763_007075).
- L-Cystathionine <=> L-Cysteine. L-Cystathionine + H2O <=> L-Cysteine + Ammonia + 2-Oxobutanoate (R01001, EC 4.4.1.1). Catalysed by cystathionine gamma-lyase: HU763_017990.
- L-Homocysteine <=> L-Methionine. 5-Methyltetrahydrofolate + L-Homocysteine <=> Tetrahydrofolate + L-Methionine (R00946, EC 2.1.1.13). Catalysed by 5-methyltetrahydrofolate--homocysteine methyltransferase: metH (HU763_009810).
- 2-(2'-Methylthio)ethylmalic acid <=> 3-(2'-Methylthio)ethylmalic acid (R08620, EC 4.2.1.170). Catalysed by 3-isopropylmalate/(R)-2-methylmalate dehydratase large subunit: leuC.
- 2-Oxo-5-methylthiopentanoic acid <=> Homomethionine. 2-Oxo-5-methylthiopentanoic acid + L-Amino acid <=> Homomethionine + 2-Oxo acid (R08622, EC 2.6.1.-). Catalysed by branched-chain amino acid aminotransferase: HU763_013130.
- L-Homocysteine <=> L-Methionine. 5-Methyltetrahydropteroyltri-L-glutamate + L-Homocysteine <=> Tetrahydropteroyltri-L-glutamate + L-Methionine (R04405, EC 2.1.1.14). Catalysed by 5-methyltetrahydropteroyltriglutamate--homocysteine methyltransferase: metE (HU763_020630).
- D-Glycerate <=> 2-Phospho-D-glycerate. D-Glycerate + ATP <=> 2-Phospho-D-glycerate + ADP (R08572, EC 2.7.1.165). Catalysed by glycerate 2-kinase: HU763_012340; glycerate 2-kinase: HU763_016715.
- 2-Phospho-D-glycerate <=> Phosphoenolpyruvate. 2-Phospho-D-glycerate <=> Phosphoenolpyruvate + H2O (R00658, EC 4.2.1.11). Catalysed by enolase 1/2/3: eno (HU763_005930).
- 2-Phospho-D-glycerate <=> 3-Phospho-D-glycerate (R01518, EC 5.4.2.12). Catalysed by 2,3-bisphosphoglycerate-independent phosphoglycerate mutase: gpmI (HU763_022725).
- Ammonia <=> Carbamoyl phosphate. ATP + Ammonia + HCO3- <=> ADP + Carbamoyl phosphate + H2O (R00150, EC 2.7.2.2). Catalysed by carbamate kinase: arcC (HU763_005025).
- Ammonia <=> L-Glutamine. L-Glutamine + H2O <=> L-Glutamate + Ammonia (R00256, EC 3.5.1.2, 6.3.5.5). Catalysed by glutaminase: glsB (HU763_014855); carbamoyl-phosphate synthase large subunit: carB; carbamoyl-phosphate synthase small subunit: carA.
- L-Proline <=> (S)-1-Pyrroline-5-carboxylate. L-Proline + NAD+ <=> (S)-1-Pyrroline-5-carboxylate + NADH + H+ (R01248, EC 1.5.1.2). Catalysed by pyrroline-5-carboxylate reductase: HU763_023000.
- L-Proline <=> (S)-1-Pyrroline-5-carboxylate. L-Proline + NADP+ <=> (S)-1-Pyrroline-5-carboxylate + NADPH + H+ (R01251, EC 1.5.1.2). Catalysed by pyrroline-5-carboxylate reductase: HU763_023000.
- L-Proline <=> (S)-1-Pyrroline-5-carboxylate. L-Proline + Quinone <=> (S)-1-Pyrroline-5-carboxylate + Hydroquinone (R01253, EC 1.5.5.2). Catalysed by RHH-type transcriptional regulator, proline utilization regulon repressor / proline dehydrogenase / delta 1-pyrroline-5-carboxylate dehydrogenase: putA (HU763_022165).
- ATP + Glycerol <=> ADP + sn-Glycerol 3-phosphate (R00847, EC 2.7.1.30). Catalysed by glycerol kinase: glpK (HU763_019130).
- Links Triacylglycerol and 1,2-Diacyl-sn-glycerol. Triacylglycerol + H2O <=> 1,2-Diacyl-sn-glycerol + Fatty acid (R02250, EC 3.1.1.3). Catalysed by triacylglycerol lipase: HU763_021740.
- CDP-diacylglycerol <=> Phosphatidylserine. CDP-diacylglycerol + L-Serine <=> CMP + Phosphatidylserine (R01800, EC 2.7.8.8). Catalysed by CDP-diacylglycerol---serine O-phosphatidyltransferase: pssA (HU763_010605); CDP-diacylglycerol---serine O-phosphatidyltransferase: pssA (HU763_020895).
- Phosphatidylserine <=> Phosphatidylethanolamine. Phosphatidylserine <=> Phosphatidylethanolamine + CO2 (R02055, EC 4.1.1.65). Catalysed by phosphatidylserine decarboxylase: psd (HU763_021990).
- Phosphatidate <=> CDP-diacylglycerol. CTP + Phosphatidate <=> Diphosphate + CDP-diacylglycerol (R01799, EC 2.7.7.41). Catalysed by phosphatidate cytidylyltransferase: HU763_005855, HU763_020795.
- Phosphatidate <=> 1-Acyl-sn-glycerol 3-phosphate. Phosphatidate + CoA <=> 1-Acyl-sn-glycerol 3-phosphate + Acyl-CoA (R02241, EC 2.3.1.51). Catalysed by 1-acyl-sn-glycerol-3-phosphate acyltransferase: HU763_000095, HU763_007390.
- 1,2-Diacyl-sn-glycerol <=> Phosphatidate. ATP + 1,2-Diacyl-sn-glycerol <=> ADP + Phosphatidate (R02240, EC 2.7.1.107). Catalysed by diacylglycerol kinase (ATP): HU763_006130.
- ADP <=> ATP. ATP + NDP <=> ADP + Nucleoside triphosphate (R00331, EC 2.7.4.6). Catalysed by nucleoside-diphosphate kinase: ndk (HU763_004485).
- L-Ornithine <=> L-Glutamate 5-semialdehyde. L-Ornithine + 2-Oxoglutarate <=> L-Glutamate 5-semialdehyde + L-Glutamate (R00667, EC 2.6.1.13). Catalysed by ornithine--oxo-acid transaminase: HU763_003395.
- L-Glutamate 5-semialdehyde <=> L-Glutamyl 5-phosphate. L-Glutamate 5-semialdehyde + Orthophosphate + NADP+ <=> L-Glutamyl 5-phosphate + NADPH + H+ (R03313, EC 1.2.1.41). Catalysed by glutamate-5-semialdehyde dehydrogenase: HU763_021525.
- N-Acetyl-L-glutamate 5-semialdehyde <=> N-Acetyl-L-glutamate 5-phosphate. N-Acetyl-L-glutamate 5-semialdehyde + Orthophosphate + NADP+ <=> N-Acetyl-L-glutamate 5-phosphate + NADPH + H+ (R03443, EC 1.2.1.38). Catalysed by N-acetyl-gamma-glutamyl-phosphate reductase: argC (HU763_002095), argC (HU763_010800).

Name of this pathway: Biosynthesis of secondary metabolites - Pseudomonas anuradhapurensis
KEGG pathway panh01110
